One subsystem of Path2Models BMID000000140459, a genome-scale metabolic model of Bifidobacterium longum (strain NCC 2705): 7 reactions and 10 genes.
The model assigns no subsystems; reactions are grouped by the KEGG pathway of their KEGG reaction, so a group may be only a fragment of its pathway. Arrows are two-way because the pipeline did not curate directions.

reaction | equation | compartment | EC | gene rule | PMID
L-Phenylalanine:2-oxoglutarate aminotransferase | 2-oxoglutarate + L-phenylalanine ⇌ keto-phenylpyruvate + L-glutamate | intracellular | 2.6.1.1, 2.6.1.24, 2.6.1.42, 2.6.1.5, 2.6.1.57, 2.6.1.58, 2.6.1.60, 2.6.1.7, 2.6.1.9 | BL1296 or BL0783 or MetaCyc_GI1E_1301_MONOMER or MetaCyc_GI1E_1726_MONOMER or MetaCyc_GI1E_449_MONOMER or MetaCyc_GI1E_1500_MONOMER | -
L-phenylalanine:NAD+ oxidoreductase (deaminating) | H2O + NAD(+) + L-phenylalanine ⇌ H(+) + NADH(2-) + NH4(+) + keto-phenylpyruvate | intracellular | 1.4.1.20, 1.4.1.9 | BL0783 or BL1296 | -
(S)-3-hydroxyacyl-CoA:NAD+ oxidoreductase | H(+) + NADH(2-) + 3-oxoadipyl-CoA(5-) ⇌ 3-hydroxyadipyl-CoA + NAD(+) | intracellular | 1.1.1.157, 1.1.1.35 | BL0058 | -
acetaldehyde:NAD+ oxidoreductase (CoA-acetylating) | H(+) + NADH(2-) + acetyl-CoA(4-) ⇌ CoA + acetaldehyde + NAD(+) | intracellular | 1.2.1.10 | BL1575 | -
Phenylethylalcohol:NAD+ oxidoreductase | H(+) + NADH(2-) + phenylacetaldehyde ⇌ 2-phenylethanol + NAD(+) | intracellular | 1.1.1.1, 1.1.1.90 | MetaCyc_GI1E_758_MONOMER or MetaCyc_GI1E_1560_MONOMER | -
L-Phenylalanine:oxygen oxidoreductase (deaminating) | H2O + dioxygen + L-phenylalanine ⇌ NH4(+) + keto-phenylpyruvate + hydrogen peroxide | intracellular | 1.4.3.2 | BL0783 or BL1296 | -
L-phenylalanine:pyruvate aminotransferase | pyruvate + L-phenylalanine ⇌ keto-phenylpyruvate + L-alanine zwitterion | intracellular | 2.6.1.58 | BL0783 or BL1296 | -

Subsystem: Phenylalanine metabolism